SRR9205921.asm1 (Gibbons-Lab/2021_microbiome_course_data): Vitamin B12 and protoheme metabolism
Organism: an organism or community that the file does not name
3 reactions and 2 genes.
The model file names no subsystems; reactions are grouped by the subsystem or pathway that their identifiers have in BiGG, VMH, KEGG or MetaCyc, so a group may be only a fragment of its pathway.

- Adenosyl cobinamide + GTP <-> Adenosyl cobinamide phosphate + GDP + H+ in the cytosol. GDOCBIK, encoded by k141_72_10.
- S-Adenosyl-L-methionine + 7 H+ + Uroporphyrinogen III -> S-Adenosyl-L-homocysteine + Precorrin-1 in the cytosol. SAMU3, encoded by k141_76_26.
- S-Adenosyl-L-methionine + Precorrin-1 -> S-Adenosyl-L-homocysteine + Dihydrosirohydrochlorin + 8 H+ in the cytosol. ALMPC, encoded by k141_76_26.

Genes: k141_76_26, k141_72_10